# Ribosome - Listeria monocytogenes serotype 7 SLCC2482
KEGG pathway lmz03010
Organism: Listeria monocytogenes serotype 7 SLCC2482 (Prokaryotes > Bacteria > Bacilli > Listeria)
The steps and any description are KEGG's general ones. This genome's genes are matched to them by orthology.
Class: Genetic Information Processing > Translation

Genes
* rpsA (LMOSLCC2482_1999): ribosomal protein S1 [K02945]
* rpsB (LMOSLCC2482_1718): ribosomal protein S2 [K02967]
* rpsC (LMOSLCC2482_2639): ribosomal protein S3 [K02982]
* rpsD (LMOSLCC2482_1656): ribosomal protein S4 [K02986]
* rpsE (LMOSLCC2482_2627): ribosomal protein S5 [K02988]
* rpsF (LMOSLCC2482_0049): ribosomal protein S6 [K02990]
* rpsG (LMOSLCC2482_2673): ribosomal protein S7 [K02992]
* LMOSLCC2482_2630: similar to ribosomal protein S8 RpsH, C-terminal part [K02994]
* rpsI (LMOSLCC2482_2608): ribosomal protein S9 [K02996]
* rpsJ (LMOSLCC2482_2646): ribosomal protein S10 [K02946]
* rpsK (LMOSLCC2482_2619): ribosomal protein S11 [K02948]
* rpsL (LMOSLCC2482_2674): ribosomal protein S12 [K02950]
* rpsM (LMOSLCC2482_2620): ribosomal protein S13 [K02952]
* rpsN-1 (LMOSLCC2482_1943): ribosomal protein S14 [K02954]
* rpsN-2 (LMOSLCC2482_2632): ribosomal protein S14 [K02954]
* rpsO (LMOSLCC2482_1382): ribosomal protein S15 [K02956]
* rpsP (LMOSLCC2482_1859): ribosomal protein S16 [K02959]
* rpsQ (LMOSLCC2482_2636): ribosomal protein S17 [K02961]
* rpsR (LMOSLCC2482_0051): ribosomal protein S18 [K02963]
* rpsS (LMOSLCC2482_2641): 30S ribosomal protein S19 [K02965]
* rpsT (LMOSLCC2482_1535): ribosomal protein S20 [K02968]
* rpsU (LMOSLCC2482_1524): ribosomal protein S21 [K02970]
* rplA (LMOSLCC2482_0248): ribosomal protein L1 [K02863]
* rplB (LMOSLCC2482_2642): ribosomal protein L2 [K02886]
* rplC (LMOSLCC2482_2645): ribosomal protein L3 [K02906]
* rplD (LMOSLCC2482_2644): ribosomal protein L4 [K02926]
* rplE (LMOSLCC2482_2633): ribosomal protein L5 [K02931]
* rplF (LMOSLCC2482_2629): ribosomal protein L6 [K02933]
* rplL (LMOSLCC2482_0250): ribosomal protein L7/L12 [K02935]
* rplI (LMOSLCC2482_0058): ribosomal protein L9 [K02939]
* rplJ (LMOSLCC2482_0249): ribosomal protein L10 [K02864]
* rplK (LMOSLCC2482_0247): ribosomal protein L11 [K02867]
* rplM (LMOSLCC2482_2609): ribosomal protein L13 [K02871]
* rplN (LMOSLCC2482_2635): ribosomal protein L14 [K02874]
* rplO (LMOSLCC2482_2625): ribosomal protein L15 [K02876]
* rplP (LMOSLCC2482_2638): ribosomal protein L16 [K02878]
* rplQ (LMOSLCC2482_2617): ribosomal protein L17 [K02879]
* rplR (LMOSLCC2482_2628): ribosomal protein L18 [K02881]
* rplS (LMOSLCC2482_1849): ribosomal protein L19 [K02884]
* rplT (LMOSLCC2482_1844): ribosomal protein L20 [K02887]
* rplU (LMOSLCC2482_1597): ribosomal protein L21 [K02888]
* rplV (LMOSLCC2482_2640): ribosomal protein L22 [K02890]
* rplW (LMOSLCC2482_2643): ribosomal protein L23 [K02892]
* rplX (LMOSLCC2482_2634): ribosomal protein L24 [K02895]
* ctc (LMOSLCC2482_0211): ribosomal 5S rRNA E-loop binding protein Ctc/L25/TL5 [K02897]
* rpmA (LMOSLCC2482_1595): ribosomal protein L27 [K02899]
* rpmB (LMOSLCC2482_1878): ribosomal protein L28 [K02902]
* rpmC (LMOSLCC2482_2637): ribosomal protein L29 [K02904]
* rpmD (LMOSLCC2482_2626): ribosomal protein L30 [K02907]
* rpmE (LMOSLCC2482_2552): ribosomal protein L31 [K02909]
* rpmF-1 (LMOSLCC2482_0482): ribosomal protein L32 [K02911]
* rpmF-2 (LMOSLCC2482_2105): ribosomal protein L32p [K02911]
* rpmG (LMOSLCC2482_1387): ribosomal protein L33 [K02913]
* rpmH (LMOSLCC2482_2873): ribosomal protein L34 [K02914]
* rpmI (LMOSLCC2482_1845): ribosomal protein L35 [K02916]
* rpmJ (LMOSLCC2482_2621): ribosomal protein L36 [K02919]
* LMOSLCC2482rRNA01: 16S ribosomal RNA [K01977]
* LMOSLCC2482rRNA04: 16S ribosomal RNA [K01977]
* LMOSLCC2482rRNA15: 16S ribosomal RNA [K01977]
* LMOSLCC2482rRNA12: 16S ribosomal RNA [K01977]
* LMOSLCC2482rRNA09: 16S ribosomal RNA [K01977]
* LMOSLCC2482rRNA18: 16S ribosomal RNA [K01977]
* LMOSLCC2482rRNA02: 23S ribosomal RNA [K01980]
* LMOSLCC2482rRNA05: 23S ribosomal RNA [K01980]
* LMOSLCC2482rRNA17: 23S ribosomal RNA [K01980]
* LMOSLCC2482rRNA11: 23S ribosomal RNA [K01980]
* LMOSLCC2482rRNA14: 23S ribosomal RNA [K01980]
* LMOSLCC2482rRNA08: 23S ribosomal RNA [K01980]
* LMOSLCC2482rRNA03: 5S ribosomal RNA [K01985]
* LMOSLCC2482rRNA16: 5S ribosomal RNA [K01985]
* LMOSLCC2482rRNA13: 5S ribosomal RNA [K01985]
* LMOSLCC2482rRNA06: 5S ribosomal RNA [K01985]
* LMOSLCC2482rRNA07: 5S ribosomal RNA [K01985]
* LMOSLCC2482rRNA10: 5S ribosomal RNA [K01985]
